Pathway: Protein export - Pseudomonas aeruginosa PA38182
KEGG pathway paeu03060
Organism: Pseudomonas aeruginosa PA38182 (Prokaryotes > Bacteria > other Gammaproteobacteria > Pseudomonas)
Derived from the reference map by orthology, which does not show that the pathway is active here.
Class: Genetic Information Processing > Folding, sorting and degradation

The protein export is the active transport of proteins from the cytoplasm to the exterior of the cell, or to the periplasmic compartment in Gram-negative bacteria. The sec dependent pathway is the general protein export system that transports newly synthesized proteins into or across the cell membrane. The translocation channel is formed from a conserved trimeric membrane protein complex, called the Sec61/SecY complex. The twin-arginine translocation (Tat) pathway is another protein transport system that transports folded proteins in bacteria, archaea, and chloroplasts. Many Tat systems comprise three functionally different membrane proteins, TatA, TatB, and TatC, but TatA and TatE seem to have overlapping functions, with TatA having by far the more important role.

[Genes]
  secY (BN889_04718): preprotein translocase subunit SecY [K03076]
  secD_1 (BN889_04248): preprotein translocase subunit SecD [K03072]
  secD_2 (BN889_04249): preprotein translocase subunit SecD [K03072]
  secF (BN889_04247): preprotein translocase subunit SecF [K03074]
  yajC (BN889_04250): preprotein translocase subunit YajC [K03210]
  BN889_00022: putative inner membrane protein translocase component YidC [K03217]
  secA (BN889_04895): preprotein translocase subunit SecA [K03070; EC 7.4.2.8]
  secB (BN889_05699): preprotein translocase subunit SecB [K03071]
  ffh_1 (BN889_04142): signal recognition particle protein Ffh [K03106; EC 3.6.5.4]
  ftsY (BN889_00440): signal recognition particle receptor FtsY [K03110]
  tatA (BN889_05629): twin arginine translocase protein A [K03116]
  tatB (BN889_05630): sec-independent translocase [K03117]
  tatC (BN889_05631): transporter [K03118]
  lepB (BN889_00793): signal peptidase I [K03100; EC 3.4.21.89]
  lepB2 (BN889_01405): signal peptidase I [K03100; EC 3.4.21.89]
  lspA (BN889_05069): lipoprotein signal peptidase [K03101; EC 3.4.23.36]
  BN889_06477: putative lipoprotein signal peptidase LspA [K03101; EC 3.4.23.36]
